Membrane Lipid Metabolism in Enterococcus cecorum SA3
Subsystem of EMBL GEMs Enterococcus cecorum SA3, a genome-scale metabolic model of Enterococcus cecorum SA3. It holds 8 reactions and 9 genes.
The model file names no subsystems; reactions are grouped by the subsystem or pathway that their identifiers have in BiGG, VMH, KEGG or MetaCyc, so a group may be only a fragment of its pathway.

reaction | equation | compartment | EC | gene rule | PMID
Acetyl-CoA C-acetyltransferase | 2 Acetyl-CoA <=> Acetoacetyl-CoA + CoA | cytosol | 2.3.1.9 | WP_081010733.1 | -
Acetyl-CoA C-acyltransferase (butanoyl-CoA) (r) | Acetyl-CoA + Butanoyl-CoA <=> 3-Oxohexanoyl-CoA + CoA | cytosol | 2.3.1.9 | WP_081010733.1 | -
Acetyl-CoA carboxylase | Acetyl-CoA + ATP + Bicarbonate => ADP + H+ + Malonyl-CoA + Phosphate | cytosol | 6.4.1.2 | WP_047334435.1 and WP_047334436.1 and WP_047334437.1 and WP_047334439.1 | -
Malonyl-CoA-ACP transacylase | Acyl carrier protein + Malonyl-CoA <=> CoA + Malonyl-[acyl-carrier protein] | cytosol | 2.3.1.86 | WP_060470521.1 or (acpP [WP_016250804_1] and WP_060470521.1) | -
Beta-ketoacyl-ACP synthase | Acetyl-ACP + H+ + Malonyl-[acyl-carrier protein] => Acyl carrier protein + Acetoacetyl-ACP + CO2 | cytosol | 2.3.1.86 | WP_047334440.1 or WP_060470522.1 | -
Acetyl-CoA ACP transacylase | Acyl carrier protein + Acetyl-CoA <=> Acetyl-ACP + CoA | cytosol | 2.3.1.86 | WP_047334440.1 or WP_060470522.1 or (acpP [WP_016250804_1] and WP_060470522.1) | -
Beta-ketoacyl-ACP synthase (2) | Acetyl-CoA + H+ + Malonyl-[acyl-carrier protein] => Acetoacetyl-ACP + CO2 + CoA | cytosol | 2.3.1.180 | WP_047334440.1 or WP_060470522.1 | -
Malonyl-ACP decarboxylase | H+ + Malonyl-[acyl-carrier protein] => Acetyl-ACP + CO2 | cytosol | 4.1.1.87 | WP_047334440.1 or WP_060470522.1 | -